Pyrimidine metabolism in an organism or community that the file does not name
Subsystem of Rpom_02 (C-CoMP-STC/rpom-fba), a genome-scale metabolic model of an organism or community that the file does not name. It holds 13 reactions.
The model file names no subsystems; reactions are grouped by the subsystem or pathway that their identifiers have in BiGG, VMH, KEGG or MetaCyc, so a group may be only a fragment of its pathway.

reaction | equation | compartment | EC | gene rule | PMID
5,6-Dihydrouracil:NAD+ oxidoreductase | 5,6-dihydrouracil + NAD+ ⇌ NADH + H+ + uracil | cytosol | 1.3.1.1 | - | -
UDP diphosphohydrolase | UDP + H2O → H+ + phosphate + UMP | cytosol | 3.6.1.6 | - | -
CDP diphosphohydrolase | CDP + H2O → CMP + H+ + phosphate | cytosol | 3.6.1.6 | - | -
2',3'-Cyclic UMP 3'-nucleotidohydrolase | uridine 2'3'-cyclic monophosphate + H2O → uridine 3'-monophosphate + H+ | cytosol | 3.1.4.16 | - | -
Uridine 3'-monophosphate phosphohydrolase | uridine 3'-monophosphate + H2O → phosphate + uridine | cytosol | 3.1.3.6 | - | -
2',3'-Cyclic CMP 3'-nucleotidohydrolase | cytidine 2',3'-cyclic monophosphate + H2O → cytidine-3'-monophosphate + H+ | cytosol | 3.1.4.16 | - | -
Cytidine 3'-phosphate phosphohydrolase | cytidine-3'-monophosphate + H2O → cytidine + phosphate | cytosol | 3.1.3.6 | - | -
5-Methylcytosine aminohydrolase | 5-methylcytosine + H+ + H2O ⇌ ammonium + thymine | cytosol | 3.5.4.1 | - | -
5,6-Dihydrothymine:NAD+ oxidoreductase | 5,6-dihydrothymine + NAD+ ⇌ NADH + H+ + thymine | cytosol | 1.3.1.1 | - | -
UTP diphosphohydrolase | UTP + H2O → H+ + phosphate + UDP | cytosol | 3.6.1.15 | - | -
CTP aminohydrolase | CTP + H+ + H2O → ammonium + UTP | cytosol | 3.5.4.13 | - | -
UTP:ammonia ligase(ADP-forming) | ammonium + ATP + UTP → ADP + CTP + 2 H+ + phosphate | cytosol | - | - | -
CTP pyrophosphohydrolase | CTP + H2O → CMP + diphosphate + H+ | cytosol | 3.6.1.65, 3.6.1.9 | - | -